Fatty acid elongation in Salinispora arenicola CNS-205
Subsystem of KBase model GCF_000018265.1, a genome-scale metabolic model of Salinispora arenicola CNS-205. It holds 18 reactions and 17 genes.
The model file names no subsystems; reactions are grouped by the subsystem or pathway that their identifiers have in BiGG, VMH, KEGG or MetaCyc, so a group may be only a fragment of its pathway.

reaction | equation | compartment | EC | gene rule | PMID
rxn03239_c0: (S)-3-Hydroxyhexadecanoyl-CoA:NAD+ oxidoreductase | NAD + (S)-3-Hydroxyhexadecanoyl-CoA ⇌ NADH + H+ + 3-Oxopalmitoyl-CoA | cytosol | 1.1.1.211, 1.1.1.35 | SARE_RS19555 and SARE_RS07240 and SARE_RS00845 | -
rxn02804_c0: myristoyl-CoA:acetylCoA C-myristoyltransferase | Acetyl-CoA + Myristoyl-CoA ⇌ CoA + 3-Oxopalmitoyl-CoA | cytosol | 2.3.1.155, 2.3.1.16 | SARE_RS07245 and SARE_RS19480 and SARE_RS24400 and SARE_RS13925 and SARE_RS04220 and SARE_RS00730 | -
rxn03248_c0: Hexanoyl-CoA:acetyl-CoA C-acyltransferase | Acetyl-CoA + Hexanoyl-CoA ⇌ CoA + 3-Oxooctanoyl-CoA | cytosol | 2.3.1.16 | SARE_RS07245 and SARE_RS19480 and SARE_RS24400 and SARE_RS13925 and SARE_RS04220 and SARE_RS00730 | -
rxn03246_c0: (S)-Hydroxyoctanoyl-CoA:NAD+ oxidoreductase | NAD + (S)-Hydroxyoctanoyl-CoA ⇌ NADH + H+ + 3-Oxooctanoyl-CoA | cytosol | 1.1.1.211, 1.1.1.35 | SARE_RS19555 and SARE_RS07240 and SARE_RS00845 | -
rxn03245_c0: (S)-Hydroxydecanoyl-CoA hydro-lyase | (S)-Hydroxydecanoyl-CoA ⇌ H2O + (2E)-Decenoyl-CoA | cytosol | 4.2.1.17, 4.2.1.74 | SARE_RS05440 and SARE_RS01405 and SARE_RS00850 and SARE_RS24245 and SARE_RS07240 and SARE_RS13905 and SARE_RS16095 and SARE_RS03235 | -
rxn02911_c0: (S)-3-Hydroxydodecanoyl-CoA hydro-lyase | (S)-3-Hydroxydodecanoyl-CoA ⇌ H2O + (2E)-Dodecenoyl-CoA | cytosol | 4.2.1.17, 4.2.1.74 | SARE_RS03235 and SARE_RS05440 and SARE_RS01405 and SARE_RS00850 and SARE_RS07240 and SARE_RS13905 and SARE_RS16095 and SARE_RS24245 | -
rxn06777_c0: (S)-3-Hydroxytetradecanoyl-CoA:NAD+ oxidoreductase | NAD + (S)-3-Hydroxytetradecanoyl-CoA ⇌ NADH + H+ + 3-Oxotetradecanoyl-CoA | cytosol | 1.1.1.211, 1.1.1.35 | SARE_RS19555 and SARE_RS07240 and SARE_RS00845 | -
rxn06510_c0: Lauroyl-CoA:acetyl-CoA C-acyltransferase | Acetyl-CoA + Lauroyl-CoA ⇌ CoA + 3-Oxotetradecanoyl-CoA | cytosol | 2.3.1.16 | SARE_RS07245 and SARE_RS19480 and SARE_RS24400 and SARE_RS13925 and SARE_RS04220 and SARE_RS00730 | -
rxn03240_c0: (S)-3-Hydroxyhexadecanoyl-CoA hydro-lyase | (S)-3-Hydroxyhexadecanoyl-CoA ⇌ H2O + (2E)-Hexadecenoyl-CoA | cytosol | 4.2.1.17, 4.2.1.74 | SARE_RS03235 and SARE_RS05440 and SARE_RS01405 and SARE_RS00850 and SARE_RS07240 and SARE_RS13905 and SARE_RS16095 and SARE_RS24245 | -
rxn03244_c0: (S)-Hydroxydecanoyl-CoA:NAD+ oxidoreductase | NAD + (S)-Hydroxydecanoyl-CoA ⇌ NADH + H+ + 3-Oxodecanoyl-CoA | cytosol | 1.1.1.211, 1.1.1.35 | SARE_RS19555 and SARE_RS07240 and SARE_RS00845 | -
rxn02680_c0: Octanoyl-CoA:acetyl-CoA C-acyltransferase | Acetyl-CoA + Octanoyl-CoA ⇌ CoA + 3-Oxodecanoyl-CoA | cytosol | 2.3.1.16 | SARE_RS07245 and SARE_RS19480 and SARE_RS24400 and SARE_RS13925 and SARE_RS04220 and SARE_RS00730 | -
rxn03247_c0: (S)-Hydroxyoctanoyl-CoA hydro-lyase | (S)-Hydroxyoctanoyl-CoA ⇌ H2O + (2E)-Octenoyl-CoA | cytosol | 4.2.1.17, 4.2.1.74 | SARE_RS03235 and SARE_RS05440 and SARE_RS01405 and SARE_RS00850 and SARE_RS07240 and SARE_RS13905 and SARE_RS16095 and SARE_RS24245 | -
rxn03243_c0: Decanoyl-CoA:acetyl-CoA C-acyltransferase | Acetyl-CoA + Decanoyl-CoA ⇌ CoA + 3-Oxododecanoyl-CoA | cytosol | 2.3.1.16 | SARE_RS07245 and SARE_RS19480 and SARE_RS24400 and SARE_RS13925 and SARE_RS04220 and SARE_RS00730 | -
rxn03242_c0: (S)-3-Hydroxydodecanoyl-CoA:NAD+ oxidoreductase | NAD + (S)-3-Hydroxydodecanoyl-CoA ⇌ NADH + H+ + 3-Oxododecanoyl-CoA | cytosol | 1.1.1.211, 1.1.1.35 | SARE_RS19555 and SARE_RS07240 and SARE_RS00845 | -
rxn03249_c0: (S)-Hydroxyhexanoyl-CoA:NAD+ oxidoreductase | NAD + (S)-Hydroxyhexanoyl-CoA ⇌ NADH + H+ + 3-Oxohexanoyl-CoA | cytosol | 1.1.1.211, 1.1.1.35 | SARE_RS19555 and SARE_RS07240 and SARE_RS00845 | -
rxn00874_c0: butanoyl-CoA:acetyl-CoA C-butanoyltransferase | Acetyl-CoA + Butyryl-CoA ⇌ CoA + 3-Oxohexanoyl-CoA | cytosol | 2.3.1.16, 2.3.1.9 | (SARE_RS07245 and SARE_RS19480 and SARE_RS24400 and SARE_RS13925 and SARE_RS04220 and SARE_RS00730) or (SARE_RS06500 and SARE_RS19480 and SARE_RS24400 and SARE_RS04220 and SARE_RS00730) | -
rxn03241_c0: (S)-3-Hydroxytetradecanoyl-CoA hydro-lyase | (S)-3-Hydroxytetradecanoyl-CoA ⇌ H2O + (2E)-Tetradecenoyl-CoA | cytosol | 4.2.1.17, 4.2.1.74 | SARE_RS03235 and SARE_RS05440 and SARE_RS01405 and SARE_RS00850 and SARE_RS07240 and SARE_RS13905 and SARE_RS16095 and SARE_RS24245 | -
rxn03250_c0: (S)-Hydroxyhexanoyl-CoA hydro-lyase | (S)-Hydroxyhexanoyl-CoA → H2O + (2E)-Hexenoyl-CoA | cytosol | 4.2.1.-, 4.2.1.17, 4.2.1.74 | - | -

Genes: SARE_RS19555, SARE_RS07240, SARE_RS00845, SARE_RS07245, SARE_RS19480, SARE_RS24400, SARE_RS13925, SARE_RS04220, SARE_RS00730, SARE_RS05440, SARE_RS01405, SARE_RS00850, SARE_RS24245, SARE_RS13905, SARE_RS16095, SARE_RS03235, SARE_RS06500